AGORA2 Escherichia coli O08: Starch and sucrose metabolism
Organism: Escherichia coli O08
27 reactions and 35 genes.

- cellobiose + H2O -> 2 D-glucose in the cytosol. 1,4-beta-D-Glucan glucohydrolase (EC 3.2.1.21), encoded by WP_000871517.1. MetaNetX MNXR6106.
- H2O + alpha-Methyl-D-glucoside <-> D-glucose + methanol in the cytosol. beta-glucosidase (methyl-alpha-D-glucoside) (EC 3.2.1.21), encoded by WP_000871517.1. MetaNetX MNXR94312.
- H2O + beta-Methylglucoside <-> D-glucose + methanol in the cytosol. beta-glucosidase (EC 3.2.1.21), encoded by WP_000871517.1. MetaNetX MNXR94313.
- Maltose + phosphate <-> beta D-Glucose 1-phosphate + D-glucose in the cytosol. Maltose phosphorylase (EC 2.4.1.8), encoded by C202_RS17795 and C202_RS17795. MetaNetX MNXR93724.
- phosphate + Trehalose <-> beta D-Glucose 1-phosphate + D-glucose in the cytosol. alpha,alpha-Trehalose:orthophosphate beta-D-glucosyltransferase (EC 2.4.1.64), encoded by C202_RS17795 and C202_RS17795. MetaNetX MNXR93767.
- 2 Sucrose <-> 1F-beta-D-Fructosylsucrose + D-glucose in the cytosol. Sucrose:sucrose 1F-beta-D-fructosyltransferase, encoded by C202_RS19665 or WP_001297200.1.
- ATP + cellobiose -> 6-Phospho-beta-D-glucosyl-(1,4)-D-glucose + ADP + H+ in the cytosol. beta-glucoside kinase, cellobiose kinase, encoded by WP_001116550.1 or C202_RS18830. MetaNetX MNXR26477.
- ADP alpha-D-glucoside(2-) -> ADP + Glycogen + H+ in the cytosol. glycogen synthase (ADPGlc) (EC 2.4.1.21), encoded by C202_RS07560. MetaNetX MNXR80378.
- Glycogen + phosphate -> D-Glucose 1-phosphate in the cytosol. glycogen phosphorylase, encoded by (WP_000081909.1 or C202_RS07625) or (C202_RS07565 or WP_000993449.1). MetaNetX MNXR93939.
- 3-Phospho-D-glyceroyl phosphate + D-Glucose 1-phosphate -> 3-Phospho-D-glycerate + Alpha-D-Glucose 1,6-bisphosphate in the cytosol. 3 phospho D glyceroyl phosphate alpha D glucose 1 phosphate 6 phosphotransferase, encoded by C202_RS05090.
- 2 D-Glucose 1-phosphate + H+ -> Alpha-D-Glucose 1,6-bisphosphate + D-glucose in the cytosol. D Glucose 1 phosphate D glucose 1 phosphate 6 phosphotransferase irreversible, encoded by WP_001296796.1.
- maltopentaose + phosphate <-> D-Glucose 1-phosphate + Maltotetraose in the cytosol. Maltodextrin phosphorylase (maltopentaose) (EC 2.4.1.1), encoded by C202_RS07625 or WP_000081909.1. MetaNetX MNXR83380.
- Maltohexaose + phosphate <-> D-Glucose 1-phosphate + maltopentaose in the cytosol. Maltodextrin phosphorylase (maltohexaose) (EC 2.4.1.1), encoded by C202_RS07625 or WP_000081909.1. MetaNetX MNXR39735.
- maltoheptaose + phosphate <-> D-Glucose 1-phosphate + Maltohexaose in the cytosol. Maltodextrin phosphorylase (maltoheptaose) (EC 2.4.1.1), encoded by C202_RS07625 or WP_000081909.1. MetaNetX MNXR39736.
- Maltose + Maltohexaose -> D-glucose + maltoheptaose in the cytosol. Amylomaltase (maltohexaose) (EC 2.4.1.25), encoded by C202_RS07630. MetaNetX MNXR94166.
- Maltose + maltopentaose -> D-glucose + Maltohexaose in the cytosol. Amylomaltase (maltopentaose) (EC 2.4.1.25), encoded by C202_RS07630. MetaNetX MNXR94165.
- Maltose + Maltotetraose -> D-glucose + maltopentaose in the cytosol. Amylomaltase (maltotetraose) (EC 2.4.1.25), encoded by C202_RS07630. MetaNetX MNXR94164.
- H2O + Maltose 6-phosphate -> D-Glucose 6-phosphate + D-glucose in the cytosol. maltose-6-phosphate hydrolase (EC 3.2.1.122), no gene assigned. MetaNetX MNXR93691.
- D-Glucose 6-phosphate + UDPglucose -> H+ + alpha,alpha-Trehalose 6-phosphate + UDP in the cytosol. alpha,alpha-trehalose-phosphate synthase (UDP-forming) (EC 2.4.1.15), encoded by C202_RS14965. MetaNetX MNXR69996.
- H2O + alpha,alpha-Trehalose 6-phosphate -> D-Glucose 6-phosphate + D-glucose in the cytosol. trehalose-6-phosphate hydrolase (EC 3.2.1.93), encoded by C202_RS03140. MetaNetX MNXR93690.
- H2O + alpha,alpha-Trehalose 6-phosphate -> phosphate + Trehalose in the cytosol. trehalose-phosphatase (EC 3.1.3.12), encoded by WP_001295645.1 or C202_RS14960. MetaNetX MNXR5121.
- Trehalose <-> Maltose in the cytosol. maltose trehalose isomerase (EC 5.4.99.16), encoded by C202_RS10060 or WP_000073229.1. MetaNetX MNXR3648.
- Maltose + maltotriose -> D-glucose + Maltotetraose in the cytosol. Amylomaltase (maltotriose) (EC 2.4.1.25), encoded by C202_RS07630. MetaNetX MNXR94163.
- H2O + Maltose -> 2 D-glucose in the cytosol. Alpha-Glucosidase (EC 3.2.1.20), encoded by (WP_000695465.1 or WP_000380841.1) or C202_RS22140 or (WP_000648992.1 or C202_RS15160 or WP_064717739.1 or C202_RS20635). KEGG R00028; MetaNetX MNXR101350.
- Acetyl-CoA + Maltose <-> Acetyl-maltose + CoA in the cytosol. maltose O-acetyltransferase (EC 2.3.1.79), encoded by WP_000102564.1 or C202_RS21845. MetaNetX MNXR3392.
- H2O + Trehalose -> 2 D-glucose in the cytosol. Alpha, Alpha-Trehalase (EC 3.2.1.28), encoded by (C202_RS18390 or WP_000934218.1) or C202_RS07075 or (WP_000945878.1 or C202_RS16455). KEGG R06103; MetaNetX MNXR95163.
- H2O + UDPglucose -> D-Glucose 1-phosphate + 2 H+ + UMP in the cytosol. UDPglucose Pyrophosphohydrolase (EC 3.6.1.45, 3.6.1.8, 3.6.1.9), encoded by C202_RS21740. KEGG R00287; MetaNetX MNXR105070.

Genes: C202_RS07630, WP_000871517.1, WP_001116550.1, C202_RS18830, C202_RS05090, WP_001296796.1, WP_000081909.1, C202_RS07625, C202_RS07565, WP_000993449.1, C202_RS07560, WP_000695465.1, WP_000380841.1, C202_RS22140, WP_000648992.1, C202_RS15160, WP_064717739.1, C202_RS20635, WP_000102564.1, C202_RS21845, C202_RS17795, C202_RS10060, WP_000073229.1, C202_RS19665, WP_001297200.1, C202_RS03140, WP_001295645.1, C202_RS14960, C202_RS14965, C202_RS18390, WP_000934218.1, C202_RS07075, WP_000945878.1, C202_RS16455, C202_RS21740